A KEGG organism pathway
Organism: Pseudomonas sp. SD17-1 (Prokaryotes > Bacteria > other Gammaproteobacteria > Pseudomonas)
Derived from the reference map by orthology, which does not show that the pathway is active here.
Only part of this genome's gene assignments is listed here.

Reactions:
* 7,8-Dihydroneopterin => 6-(Hydroxymethyl)-7,8-dihydropterin. 7,8-Dihydroneopterin <=> Glycolaldehyde + 6-(Hydroxymethyl)-7,8-dihydropterin (R03504, EC 4.1.2.25). Catalysed by 7,8-dihydroneopterin aldolase/epimerase/oxygenase: folB (N0B28_23980).
* 6-(Hydroxymethyl)-7,8-dihydropterin => 6-Hydroxymethyl-7,8-dihydropterin diphosphate. ATP + 6-(Hydroxymethyl)-7,8-dihydropterin <=> AMP + 6-Hydroxymethyl-7,8-dihydropterin diphosphate (R03503, EC 2.7.6.3). Catalysed by 2-amino-4-hydroxy-6-hydroxymethyldihydropteridine diphosphokinase: folK (N0B28_22420), folK (N0B28_23975).
* 6-(Hydroxymethyl)-7,8-dihydropterin => Dihydropteroate. 6-(Hydroxymethyl)-7,8-dihydropterin + 4-Aminobenzoate <=> Dihydropteroate + H2O (R03066, EC 2.5.1.15). Catalysed by dihydropteroate synthase: folP (N0B28_22530).
* 6-Hydroxymethyl-7,8-dihydropterin diphosphate => Dihydropteroate. 6-Hydroxymethyl-7,8-dihydropterin diphosphate + 4-Aminobenzoate <=> Diphosphate + Dihydropteroate (R03067, EC 2.5.1.15). Catalysed by dihydropteroate synthase: folP.
* Dihydrofolate <=> Tetrahydrofolate. Tetrahydrofolate + NAD+ <=> Dihydrofolate + NADH + H+ (R00936, EC 1.5.1.3). Catalysed by dihydromonapterin reductase / dihydrofolate reductase: folM (N0B28_21965).
* Dihydrofolate <=> Tetrahydrofolate. Tetrahydrofolate + NADP+ <=> Dihydrofolate + NADPH + H+ (R00939, EC 1.5.1.3). Catalysed by dihydromonapterin reductase / dihydrofolate reductase: folM.
* GTP => 2,5-Diamino-6-(5-phospho-D-ribosylamino)pyrimidin-4(3H)-one. GTP + 4 H2O <=> Formate + 2,5-Diamino-6-(5-phospho-D-ribosylamino)pyrimidin-4(3H)-one + 2 Orthophosphate (R00425, EC 3.5.4.25). Catalysed by GTP cyclohydrolase II: ribA (N0B28_23305); 3,4-dihydroxy 2-butanone 4-phosphate synthase / GTP cyclohydrolase II: ribBA (N0B28_23335).
* 7,8-Dihydroneopterin 3'-triphosphate => 6-Carboxy-5,6,7,8-tetrahydropterin. 7,8-Dihydroneopterin 3'-triphosphate + H2O <=> 6-Carboxy-5,6,7,8-tetrahydropterin + Acetaldehyde + Triphosphate (R09959, EC 4.1.2.50). Catalysed by 6-pyruvoyltetrahydropterin/6-carboxytetrahydropterin synthase: queD (N0B28_09625).
* 7-Carboxy-7-carbaguanine => 7-Cyano-7-carbaguanine. 2 ATP + Ammonia + 7-Carboxy-7-carbaguanine <=> 2 AMP + 2 Diphosphate + 7-Cyano-7-carbaguanine (R09978, EC 6.3.4.20). Catalysed by 7-cyano-7-deazaguanine synthase: queC (N0B28_06640).
* 7-Cyano-7-carbaguanine => 7-Aminomethyl-7-carbaguanine. 7-Aminomethyl-7-carbaguanine + 2 NADP+ <=> 7-Cyano-7-carbaguanine + 2 NADPH + 2 H+ (R07605, EC 1.7.1.13). Catalysed by 7-cyano-7-deazaguanine reductase: queF (N0B28_17855).
* 7,8-Dihydroneopterin 3'-triphosphate => 6-Pyruvoyltetrahydropterin. 7,8-Dihydroneopterin 3'-triphosphate <=> 6-Pyruvoyltetrahydropterin + Triphosphate (R04286, EC 4.2.3.12). Catalysed by 6-pyruvoyltetrahydropterin/6-carboxytetrahydropterin synthase: queD.
* (8S)-3',8-Cyclo-7,8-dihydroguanosine 5'-triphosphate => Precursor Z. (8S)-3',8-Cyclo-7,8-dihydroguanosine 5'-triphosphate + H2O <=> Precursor Z + Diphosphate (R11372, EC 4.6.1.17). Catalysed by cyclic pyranopterin monophosphate synthase: moaC (N0B28_21615).
* Precursor Z => Molybdopterin. Precursor Z + 2 Thiocarboxy-[sulfur-carrier protein] <=> Molybdopterin + 2 Sulfur-carrier protein (R09395, EC 2.8.1.12). Catalysed by molybdopterin synthase catalytic subunit: moaE (N0B28_21605).
* Molybdopterin => Adenylated molybdopterin. ATP + Molybdopterin <=> Diphosphate + Adenylated molybdopterin (R09726, EC 2.7.7.75). Catalysed by molybdopterin adenylyltransferase: moaB (N0B28_18055).
* 7,8-Dihydroneopterin => 7,8-Dihydroxanthopterin. 7,8-Dihydroneopterin + Oxygen <=> 7,8-Dihydroxanthopterin + Formate + Glycolaldehyde (R11037, EC 1.13.11.81). Catalysed by 7,8-dihydroneopterin aldolase/epimerase/oxygenase: folB.
* 7,8-Dihydroneopterin <=> 7,8-Dihydromonapterin (R11073, EC 5.1.99.8). Catalysed by 7,8-dihydroneopterin aldolase/epimerase/oxygenase: folB.
* 7,8-Dihydromonapterin => 5,6,7,8-Tetrahydromonapterin. 5,6,7,8-Tetrahydromonapterin + NADP+ <=> 7,8-Dihydromonapterin + NADPH + H+ (R11019, EC 1.5.1.50). Catalysed by dihydromonapterin reductase / dihydrofolate reductase: folM.
* Molybdoenzyme molybdenum cofactor => Cytidylyl molybdenum cofactor. Molybdoenzyme molybdenum cofactor + CTP <=> Cytidylyl molybdenum cofactor + Diphosphate (R11582, EC 2.7.7.76). Catalysed by molybdenum cofactor cytidylyltransferase: N0B28_16155.
* Chorismate => 4-Amino-4-deoxychorismate. Chorismate + L-Glutamine <=> 4-Amino-4-deoxychorismate + L-Glutamate (R01716, EC 2.6.1.85). Catalysed by para-aminobenzoate synthetase component I: pabB (N0B28_09140).
* 4-Amino-4-deoxychorismate => 4-Aminobenzoate. 4-Amino-4-deoxychorismate <=> 4-Aminobenzoate + Pyruvate (R05553, EC 4.1.3.38). Catalysed by 4-amino-4-deoxychorismate lyase: pabC (N0B28_18695).

The pathway described above: Folate biosynthesis - Pseudomonas sp. SD17-1
KEGG pathway psdd00790
Class: Metabolism > Metabolism of cofactors and vitamins

Modules complete in this genome:
* PreQ1 biosynthesis, GTP => 7-Aminomethyl-7-deazaguanine (M00988)
